# Metabolic pathways - Nocardia otitidiscaviarum (part 4 of 9)
KEGG pathway nod01100
Organism: Nocardia otitidiscaviarum (Prokaryotes > Bacteria > Actinomycetota > Nocardia)
Derived from the reference map by orthology, which does not show that the pathway is active here.

dTDP-L-Rha biosynthesis, Glc-1P => dTDP-L-Rha (module M00793, complete in this genome):
4) dTDP-4-dehydro-beta-L-rhamnose <=> dTDP-L-rhamnose. dTDP-L-rhamnose + NADP+ <=> dTDP-4-dehydro-beta-L-rhamnose + NADPH + H+ (R02777, EC 1.1.1.133). Catalysed by dTDP-4-dehydrorhamnose reductase: rfbD (FOH10_03535).

Glycogen biosynthesis, glucose-1P => glycogen/starch (module M00854, complete in this genome):
1) D-Glucose 1-phosphate <=> UDP-glucose. Reaction R00289 (FOH10_01305, FOH10_08530), as in step 3 of module M00549.
2) UDP-glucose <=> Amylose. UDP-glucose + Amylose <=> UDP + Amylose (R00292, EC 2.4.1.11). Catalysed by glycogen synthase: FOH10_22140.
3) From the substrate of step 1: D-Glucose 1-phosphate <=> ADP-glucose. ATP + D-Glucose 1-phosphate <=> Diphosphate + ADP-glucose (R00948, EC 2.7.7.27). Catalysed by glucose-1-phosphate adenylyltransferase: glgC (FOH10_03020).
4) ADP-glucose <=> Amylose. Reaction R02421. No gene is listed for this step.
5) Amylose <=> Starch (R02110, EC 2.4.1.18). Catalysed by 1,4-alpha-glucan branching enzyme: glgB (FOH10_24875); 1,4-alpha-glucan branching enzyme: FOH10_22135.

Lipoic acid biosynthesis, plants and bacteria, octanoyl-ACP => dihydrolipoyl-E2/H (module M00881, complete in this genome):
1) Octanoyl-[acp] <=> [Lipoyl-carrier protein E2]-N6-octanoyl-L-lysine. Octanoyl-[acp] + Lipoyl-carrier protein E2 <=> [Lipoyl-carrier protein E2]-N6-octanoyl-L-lysine + Acyl-carrier protein (R12427, EC 2.3.1.181). Catalysed by lipoyl(octanoyl) transferase: lipB (FOH10_07220).
2) [Lipoyl-carrier protein E2]-N6-octanoyl-L-lysine <=> Enzyme N6-(dihydrolipoyl)lysine. [Lipoyl-carrier protein E2]-N6-octanoyl-L-lysine + [Fe-S] cluster scaffold protein carrying a [4Fe-4S]2+ cluster + 2 S-Adenosyl-L-methionine + 2 Reduced [2Fe-2S] ferredoxin + 8 H+ <=> Enzyme N6-(dihydrolipoyl)lysine + [Fe-S] cluster scaffold protein + 2 Hydrogen sulfide + 4 Fe2+ + 2 L-Methionine + 2 5'-Deoxyadenosine + 2 Oxidized [2Fe-2S] ferredoxin (R12423, EC 2.8.1.8). Catalysed by lipoyl synthase: lipA (FOH10_07215).
3) From the substrate of step 1: Octanoyl-[acp] <=> [Glycine cleavage system H]-N6-octanoyl-L-lysine. Octanoyl-[acp] + Glycine cleavage system H <=> [Glycine cleavage system H]-N6-octanoyl-L-lysine + Acyl-carrier protein (R12428, EC 2.3.1.181). Catalysed by lipoyl(octanoyl) transferase: lipB.
4) [Glycine cleavage system H]-N6-octanoyl-L-lysine <=> Dihydrolipoylprotein. [Glycine cleavage system H]-N6-octanoyl-L-lysine + [Fe-S] cluster scaffold protein carrying a [4Fe-4S]2+ cluster + 2 S-Adenosyl-L-methionine + 2 Reduced [2Fe-2S] ferredoxin + 8 H+ <=> Dihydrolipoylprotein + [Fe-S] cluster scaffold protein + 2 Hydrogen sulfide + 4 Fe2+ + 2 L-Methionine + 2 5'-Deoxyadenosine + 2 Oxidized [2Fe-2S] ferredoxin (R12424, EC 2.8.1.8). Catalysed by lipoyl synthase: lipA.

Guanine ribonucleotide degradation, GMP => Urate (module M00959, complete in this genome):
1) GMP <=> Guanosine. GMP + H2O <=> Guanosine + Orthophosphate (R01227, EC 3.1.3.5). Catalysed by 5'-nucleotidase: FOH10_33400.
2) Guanosine <=> Guanine. Guanosine + Orthophosphate <=> Guanine + alpha-D-Ribose 1-phosphate (R02147, EC 2.4.2.1). Catalysed by purine-nucleoside phosphorylase: FOH10_25750; purine-nucleoside/S-methyl-5'-thioadenosine phosphorylase / adenosine deaminase: pgeF; purine/pyrimidine-nucleoside phosphorylase: FOH10_17795.
3) Guanine <=> Xanthine. Guanine + H2O <=> Xanthine + Ammonia (R01676, EC 3.5.4.3). Catalysed by guanine deaminase: FOH10_07630.
4) Xanthine <=> Urate. Reaction R02103 (FOH10_20460, FOH10_20455, FOH10_07660, xdhB, FOH10_20450), as in step 1 of module M00546.

Serine biosynthesis, glycerate-3P => serine (module M00020, complete in this genome):
1) 3-Phospho-D-glycerate <=> 3-Phosphonooxypyruvate. 3-Phospho-D-glycerate + NAD+ <=> 3-Phosphonooxypyruvate + NADH + H+ (R01513, EC 1.1.1.95). Catalysed by D-3-phosphoglycerate dehydrogenase / 2-oxoglutarate reductase: FOH10_21775.
2) 3-Phosphonooxypyruvate <=> O-Phospho-L-serine. O-Phospho-L-serine + 2-Oxoglutarate <=> 3-Phosphonooxypyruvate + L-Glutamate (R04173, EC 2.6.1.52). Catalysed by phosphoserine aminotransferase: FOH10_27695.
3) O-Phospho-L-serine <=> L-Serine. O-Phospho-L-serine + H2O <=> L-Serine + Orthophosphate (R00582, EC 3.1.3.3). Catalysed by phosphoserine phosphatase: serB (FOH10_22225).

C10-C20 isoprenoid biosynthesis, bacteria (module M00364, complete in this genome):
1) Dimethylallyl diphosphate + Isopentenyl diphosphate <=> Geranyl diphosphate. Dimethylallyl diphosphate + Isopentenyl diphosphate <=> Diphosphate + Geranyl diphosphate (R01658, EC 2.5.1.1). Catalysed by geranylgeranyl diphosphate synthase, type I: FOH10_07990, FOH10_08340.
2) Geranyl diphosphate + Isopentenyl diphosphate <=> trans,trans-Farnesyl diphosphate. Geranyl diphosphate + Isopentenyl diphosphate <=> Diphosphate + trans,trans-Farnesyl diphosphate (R02003, EC 2.5.1.10). Catalysed by geranylgeranyl diphosphate synthase, type I: FOH10_07990, FOH10_08340.
3) trans,trans-Farnesyl diphosphate + Isopentenyl diphosphate <=> Geranylgeranyl diphosphate. trans,trans-Farnesyl diphosphate + Isopentenyl diphosphate <=> Diphosphate + Geranylgeranyl diphosphate (R02061, EC 2.5.1.29). Catalysed by geranylgeranyl diphosphate synthase, type I: FOH10_07990, FOH10_08340.

Polyamine biosynthesis, arginine => ornithine => putrescine (module M00134, complete in this genome):
1) L-Arginine <=> L-Ornithine. L-Arginine + H2O <=> L-Ornithine + Urea (R00551, EC 3.5.3.1). Catalysed by arginase: FOH10_14815. Alternatively: Reaction R13308 (FOH10_31840), as in step 6 of module M00978.
2) L-Ornithine <=> Putrescine. L-Ornithine <=> Putrescine + CO2 (R00670, EC 4.1.1.17). Catalysed by ornithine decarboxylase: FOH10_19075.

Proline biosynthesis, glutamate => proline (module M00015, complete in this genome):
1) L-Glutamate <=> L-Glutamyl 5-phosphate. ATP + L-Glutamate <=> ADP + L-Glutamyl 5-phosphate (R00239, EC 2.7.2.11). Catalysed by glutamate 5-kinase: FOH10_22835.
2) L-Glutamyl 5-phosphate <=> L-Glutamate 5-semialdehyde. L-Glutamate 5-semialdehyde + Orthophosphate + NADP+ <=> L-Glutamyl 5-phosphate + NADPH + H+ (R03313, EC 1.2.1.41). Catalysed by glutamate-5-semialdehyde dehydrogenase: FOH10_22520.
3) L-Glutamate 5-semialdehyde <=> (S)-1-Pyrroline-5-carboxylate. L-Glutamate 5-semialdehyde <=> (S)-1-Pyrroline-5-carboxylate + H2O (R03314). Non-enzymatic.
4) (S)-1-Pyrroline-5-carboxylate <=> L-Proline. L-Proline + NADP+ <=> (S)-1-Pyrroline-5-carboxylate + NADPH + H+ (R01251, EC 1.5.1.2). Catalysed by pyrroline-5-carboxylate reductase: FOH10_34540.

Acylglycerol degradation (module M00098, complete in this genome):
1) Triacylglycerol <=> 1,2-Diacyl-sn-glycerol. Triacylglycerol + H2O <=> 1,2-Diacyl-sn-glycerol + Fatty acid (R02250, EC 3.1.1.3). Catalysed by triacylglycerol lipase: FOH10_00710, FOH10_05025, FOH10_17185, FOH10_19730, FOH10_21830, FOH10_27250, FOH10_29130.
2) 1,2-Diacyl-sn-glycerol <=> 1-Acylglycerol. 1,2-Diacyl-sn-glycerol + H2O <=> 1-Acylglycerol + Fatty acid (R02687, EC 3.1.1.3). Catalysed by triacylglycerol lipase: FOH10_00710, FOH10_05025, FOH10_17185, FOH10_19730, FOH10_21830, FOH10_27250, FOH10_29130.
3) 1-Acylglycerol <=> Glycerol. 1-Acylglycerol + H2O <=> Glycerol + Fatty acid (R01351, EC 3.1.1.23). Catalysed by acylglycerol lipase: FOH10_07100.

Propanoyl-CoA metabolism, propanoyl-CoA => succinyl-CoA (module M00741, complete in this genome):
1) Propanoyl-CoA <=> (S)-Methylmalonyl-CoA. ATP + Propanoyl-CoA + HCO3- <=> ADP + Orthophosphate + (S)-Methylmalonyl-CoA (R01859, EC 6.4.1.3). Catalysed by acetyl-CoA/propionyl-CoA/long-chain acyl-CoA carboxylase, biotin carboxylase, biotin carboxyl carrier protein: FOH10_25470; acetyl-CoA/propionyl-CoA carboxylase carboxyl transferase subunit: FOH10_06495; propionyl-CoA/long-chain acyl-CoA carboxylase carboxyl transferase subunit: FOH10_25495; acyl-CoA carboxylase epsilon subunit: FOH10_25490.
2) (S)-Methylmalonyl-CoA <=> (R)-Methylmalonyl-CoA. (R)-Methylmalonyl-CoA <=> (S)-Methylmalonyl-CoA (R02765, EC 5.1.99.1). Catalysed by methylmalonyl-CoA/ethylmalonyl-CoA epimerase: mce (FOH10_24900).
3) (R)-Methylmalonyl-CoA <=> Succinyl-CoA (R00833, EC 5.4.99.2). Catalysed by methylmalonyl-CoA mutase: scpA (FOH10_14535), FOH10_14540.

Dissimilatory nitrate reduction, nitrate => ammonia (module M00530, complete in this genome):
1) Nitrate <=> Nitrite. Nitrite + Acceptor + H2O <=> Nitrate + Reduced acceptor (R00798, EC 1.7.99.-). Catalysed by nitrate reductase / nitrite oxidoreductase, alpha subunit: FOH10_04065; nitrate reductase / nitrite oxidoreductase, beta subunit: narH (FOH10_04060); nitrate reductase gamma subunit: narI (FOH10_04050), FOH10_10130. Alternatively: Nitrate + Hydroquinone <=> Nitrite + Quinone + H2O (R09497, EC 1.7.5.1). Catalysed by nitrate reductase / nitrite oxidoreductase, alpha subunit: FOH10_04065; nitrate reductase / nitrite oxidoreductase, beta subunit: narH; nitrate reductase gamma subunit: narI, FOH10_10130.
2) Nitrite <=> Ammonia. Ammonia + 3 NAD+ + 2 H2O <=> Nitrite + 3 NADH + 3 H+ (R00787, EC 1.7.1.15). Catalysed by nitrite reductase (NADH) large subunit: nirB (FOH10_03965); nitrite reductase (NADH) small subunit: nirD (FOH10_03970).

Pyruvate oxidation, pyruvate => acetyl-CoA (module M00307, complete in this genome):
1) Pyruvate + Thiamin diphosphate => 2-(alpha-Hydroxyethyl)thiamine diphosphate. Pyruvate + Thiamin diphosphate <=> 2-(alpha-Hydroxyethyl)thiamine diphosphate + CO2 (R00014, EC 1.2.4.1, 2.2.1.6). Catalysed by pyruvate dehydrogenase E1 component subunit alpha: pdhA (FOH10_15080); pyruvate dehydrogenase E1 component subunit beta: FOH10_15075; pyruvate dehydrogenase E1 component: aceE (FOH10_06520); acetolactate synthase I/II/III large subunit: FOH10_21870, FOH10_32595; acetolactate synthase I/III small subunit: ilvN.
2) 2-(alpha-Hydroxyethyl)thiamine diphosphate + Enzyme N6-(lipoyl)lysine <=> [Dihydrolipoyllysine-residue acetyltransferase] S-acetyldihydrolipoyllysine + Thiamin diphosphate (R03270, EC 1.2.4.1). Catalysed by pyruvate dehydrogenase E1 component subunit alpha: pdhA; pyruvate dehydrogenase E1 component subunit beta: FOH10_15075; pyruvate dehydrogenase E1 component: aceE.
3) [Dihydrolipoyllysine-residue acetyltransferase] S-acetyldihydrolipoyllysine => Acetyl-CoA + Enzyme N6-(dihydrolipoyl)lysine. Acetyl-CoA + Enzyme N6-(dihydrolipoyl)lysine <=> CoA + [Dihydrolipoyllysine-residue acetyltransferase] S-acetyldihydrolipoyllysine (R02569, EC 2.3.1.12). Catalysed by pyruvate dehydrogenase E2 component (dihydrolipoyllysine-residue acetyltransferase): sucB (FOH10_07235), FOH10_15060.
  Alternative to steps 1-3: Pyruvate <=> Acetyl-CoA. Pyruvate + CoA + NAD+ <=> Acetyl-CoA + CO2 + NADH + H+ (R00209, EC 1.2.1.104). Catalysed by pyruvate dehydrogenase E1 component subunit alpha: pdhA; pyruvate dehydrogenase E1 component subunit beta: FOH10_15075; pyruvate dehydrogenase E1 component: aceE; dihydrolipoyl dehydrogenase: lpdA; pyruvate dehydrogenase E2 component (dihydrolipoyllysine-residue acetyltransferase): sucB, FOH10_15060. Alternatively: 2 Reduced ferredoxin + Acetyl-CoA + CO2 + 2 H+ <=> 2 Oxidized ferredoxin + Pyruvate + CoA (R01196, EC 1.2.7.11). Catalysed by 2-oxoglutarate/2-oxoacid ferredoxin oxidoreductase subunit alpha: FOH10_17485; 2-oxoglutarate/2-oxoacid ferredoxin oxidoreductase subunit beta: FOH10_17480.
4) Enzyme N6-(dihydrolipoyl)lysine <=> Enzyme N6-(lipoyl)lysine. Reaction R07618 (lpdA), as in step 6 of module M00009.

Phosphatidylethanolamine (PE) biosynthesis, PA => PS => PE (module M00093, complete in this genome):
1) Phosphatidate <=> CDP-diacylglycerol. CTP + Phosphatidate <=> Diphosphate + CDP-diacylglycerol (R01799, EC 2.7.7.41). Catalysed by phosphatidate cytidylyltransferase: FOH10_21155.
2) CDP-diacylglycerol <=> Phosphatidylserine. CDP-diacylglycerol + L-Serine <=> CMP + Phosphatidylserine (R01800, EC 2.7.8.8). Catalysed by CDP-diacylglycerol---serine O-phosphatidyltransferase: pssA (FOH10_33680).
3) Phosphatidylserine <=> Phosphatidylethanolamine. Phosphatidylserine <=> Phosphatidylethanolamine + CO2 (R02055, EC 4.1.1.65). Catalysed by phosphatidylserine decarboxylase: FOH10_33685.

GDP-Man biosynthesis, Fru-6P => GDP-Man (module M01000, complete in this genome):
1) D-Fructose 6-phosphate <=> D-Mannose 6-phosphate. D-Mannose 6-phosphate <=> D-Fructose 6-phosphate (R00772, EC 5.3.1.8). Catalysed by mannose-6-phosphate isomerase: manA (FOH10_03570).
2) D-Mannose 6-phosphate <=> D-Mannose 1-phosphate (R01818, EC 5.4.2.8). Catalysed by phosphomannomutase: FOH10_03580, FOH10_25755.
3) D-Mannose 1-phosphate <=> GDP-mannose. GTP + D-Mannose 1-phosphate <=> Diphosphate + GDP-mannose (R00885, EC 2.7.7.13). Catalysed by mannose-1-phosphate guanylyltransferase: FOH10_03545.

GABA biosynthesis, eukaryotes, putrescine => GABA (module M00135, complete in this genome):
1) Putrescine <=> N-Acetylputrescine. Reaction R01156. No gene is listed for this step.
2) N-Acetylputrescine <=> N4-Acetylaminobutanal. N-Acetylputrescine + H2O + Oxygen <=> N4-Acetylaminobutanal + Ammonia + Hydrogen peroxide (R04025, EC 1.4.3.4). Catalysed by monoamine oxidase: FOH10_13415, FOH10_20470.
3) N4-Acetylaminobutanal <=> 4-Acetamidobutanoate. N4-Acetylaminobutanal + NAD+ + H2O <=> 4-Acetamidobutanoate + NADH + H+ (R05050, EC 1.2.1.3). Catalysed by aldehyde dehydrogenase (NAD+): FOH10_29825, FOH10_32775.
4) 4-Acetamidobutanoate <=> 4-Aminobutanoate. Reaction R01987. No gene is listed for this step.

Phosphate acetyltransferase-acetate kinase pathway, acetyl-CoA => acetate (module M00579, complete in this genome):
1) Acetyl-CoA <=> Acetyl phosphate. Acetyl-CoA + Orthophosphate <=> CoA + Acetyl phosphate (R00230, EC 2.3.1.8). Catalysed by phosphate acetyltransferase: FOH10_33420.
2) Acetyl phosphate <=> Acetate. ATP + Acetate <=> ADP + Acetyl phosphate (R00315, EC 2.7.2.1). Catalysed by acetate kinase: FOH10_33425.

Proline degradation, proline => glutamate (module M00970, complete in this genome):
1) L-Proline <=> (S)-1-Pyrroline-5-carboxylate. L-Proline + Quinone <=> (S)-1-Pyrroline-5-carboxylate + Hydroquinone (R01253, EC 1.5.5.2). Catalysed by proline dehydrogenase: FOH10_02890, FOH10_15380.
2) (S)-1-Pyrroline-5-carboxylate <=> L-Glutamate 5-semialdehyde. L-Glutamate 5-semialdehyde <=> (S)-1-Pyrroline-5-carboxylate + H2O (R03314). Non-enzymatic.
3) L-Glutamate 5-semialdehyde <=> L-Glutamate. L-Glutamate 5-semialdehyde + NADP+ + H2O <=> L-Glutamate + NADPH + H+ (R13148, EC 1.2.1.88). Catalysed by 1-pyrroline-5-carboxylate dehydrogenase: pruA (FOH10_02885), pruA (FOH10_15385).

UDP-Galf biosynthesis, UDP-Glc => UDP-Galf (module M01004, complete in this genome):
1) UDP-glucose <=> UDP-alpha-D-galactose (R00291, EC 5.1.3.2). Catalysed by UDP-glucose 4-epimerase: galE (FOH10_12025), galE (FOH10_19040), FOH10_34555.
2) UDP-alpha-D-galactose <=> UDP-alpha-D-galactofuranose (R00505, EC 5.4.99.9). Catalysed by UDP-galactopyranose mutase: glf (FOH10_30850).

Meromycolic acid biosynthesis, initiation and elongation FAS II (KasA and KasB) (module M00886, partly present):
1) Acetyl-CoA <=> Malonyl-CoA. Reaction R00742 (FOH10_06755, FOH10_06750, FOH10_25470, FOH10_06495), as in step 1 of module M00885.
2) Malonyl-CoA + Acyl-carrier protein <=> Malonyl-[acyl-carrier protein]. Reaction R01626 (FOH10_06510, FOH10_23960), as in step 2 of module M00885.
3) Long-chain acyl-CoA + Malonyl-[acyl-carrier protein] => Long-chain 3-oxoacyl-[acyl-carrier protein]. Reaction R13257 (FOH10_19325, FOH10_33185, FOH10_33695), as in step 3 of module M00885.
4) From the product of step 2: Long-chain acyl-[acyl-carrier protein] + Malonyl-[acyl-carrier protein] => Long-chain 3-oxoacyl-[acyl-carrier protein]. Reaction R13258 (FOH10_06500, FOH10_13310, FOH10_19595, FOH10_24550), as in step 4 of module M00885.
5) Long-chain 3-oxoacyl-[acyl-carrier protein] => Long-chain (3R)-3-hydroxyacyl-[acyl-carrier protein]. Reaction R13259 (FOH10_14745), as in step 5 of module M00885.
6) Long-chain (3R)-3-hydroxyacyl-[acyl-carrier protein] => Long-chain trans-2-enoyl-[acyl-carrier protein]. Reaction R13260 (hadB), as in step 6 of module M00885.
7) Long-chain trans-2-enoyl-[acyl-carrier protein] => Long-chain acyl-[acyl-carrier protein]. Reaction R13261 (fabI), as in step 7 of module M00885.
8) From the product of step 2: Very-long-chain acyl-[acyl-carrier protein] + Malonyl-[acyl-carrier protein] => Very-long-chain 3-oxoacyl-[acyl-carrier protein]. Reaction R13262 (FOH10_06500, FOH10_13310, FOH10_19595, FOH10_24550), as in step 8 of module M00885.
9) Very-long-chain 3-oxoacyl-[acyl-carrier protein] => Very-long-chain (3R)-3-hydroxyacyl-[acyl-carrier protein]. Reaction R13263 (FOH10_14745), as in step 9 of module M00885.
10) Very-long-chain (3R)-3-hydroxyacyl-[acyl-carrier protein] => Very-long-chain trans-2-enoyl-[acyl-carrier protein]. Reaction R13264 (hadB), as in step 10 of module M00885.
11) Very-long-chain trans-2-enoyl-[acyl-carrier protein] => Very-long-chain acyl-[acyl-carrier protein]. Reaction R13265 (fabI), as in step 11 of module M00885.
12) From the product of step 2: Ultra-long-chain mono-unsaturated acyl-[acyl-carrier protein] + Malonyl-[acyl-carrier protein] <=> Ultra-long-chain mono-unsaturated 3-oxo-fatty acyl-[acyl-carrier protein]. Reaction R13266 (FOH10_06500, FOH10_13310, FOH10_19595, FOH10_24550), as in step 12 of module M00885.
13) Ultra-long-chain mono-unsaturated 3-oxo-fatty acyl-[acyl-carrier protein] <=> Ultra-long-chain mono-unsaturated (3R)-3-hydroxyacyl-[acyl-carrier protein]. Reaction R13267 (FOH10_14745), as in step 13 of module M00885.
14) Ultra-long-chain mono-unsaturated (3R)-3-hydroxyacyl-[acyl-carrier protein] <=> Ultra-long-chain mono-unsaturated trans-2-enoyl-[acyl-carrier protein]. Reaction R13268 (hadB), as in step 14 of module M00885.
15) Ultra-long-chain mono-unsaturated trans-2-enoyl-[acyl-carrier protein] <=> Ultra-long-chain mono-unsaturated acyl-[acyl-carrier protein]. Reaction R13269 (fabI), as in step 15 of module M00885.
16) From the product of step 2: Ultra-long-chain di-unsaturated acyl-[acyl-carrier protein] + Malonyl-[acyl-carrier protein] <=> Ultra-long-chain di-unsaturated 3-oxo-fatty acyl-[acyl-carrier protein]. Reaction R13270. No gene is listed for this step.
17) Ultra-long-chain di-unsaturated 3-oxo-fatty acyl-[acyl-carrier protein] <=> Ultra-long-chain di-unsaturated (3R)-3-hydroxyacyl-[acyl-carrier protein]. Ultra-long-chain di-unsaturated (3R)-3-hydroxyacyl-[acyl-carrier protein] + NADP+ <=> Ultra-long-chain di-unsaturated 3-oxo-fatty acyl-[acyl-carrier protein] + NADPH + H+ (R13271, EC 1.1.1.-). Catalysed by meromycolic acid 3-oxoacyl-[acyl-carrier protein] reductase: FOH10_14745.
18) Ultra-long-chain di-unsaturated (3R)-3-hydroxyacyl-[acyl-carrier protein] <=> Ultra-long-chain di-unsaturated trans-2-enoyl-[acyl-carrier protein]. Reaction R13272. No gene is listed for this step.
19) Ultra-long-chain di-unsaturated trans-2-enoyl-[acyl-carrier protein] <=> Ultra-long-chain di-unsaturated acyl-[acyl-carrier protein]. Ultra-long-chain di-unsaturated acyl-[acyl-carrier protein] + NAD+ <=> Ultra-long-chain di-unsaturated trans-2-enoyl-[acyl-carrier protein] + NADH + H+ (R13273, EC 1.3.1.118). Catalysed by meromycolic acid enoyl-[acyl-carrier protein] reductase: fabI.

Reductive citrate cycle (Arnon-Buchanan cycle) (module M00173, partly present):
1) Acetyl-CoA <=> Pyruvate. Reaction R01196 (FOH10_17485, FOH10_17480), as in the alternative to steps 1-3 of module M00307.
2) Pyruvate <=> Phosphoenolpyruvate. ATP + Pyruvate + H2O <=> AMP + Phosphoenolpyruvate + Orthophosphate (R00199, EC 2.7.9.2). Catalysed by pyruvate, water dikinase: ppsA (FOH10_15110). Alternatively: ATP + Pyruvate + Orthophosphate <=> AMP + Phosphoenolpyruvate + Diphosphate (R00206, EC 2.7.9.1). Catalysed by pyruvate, orthophosphate dikinase: FOH10_22720.
3) Phosphoenolpyruvate <=> Oxaloacetate. Orthophosphate + Oxaloacetate <=> H2O + Phosphoenolpyruvate + CO2 (R00345, EC 4.1.1.31). Catalysed by phosphoenolpyruvate carboxylase: FOH10_19015.
  Alternative to steps 2-3: Pyruvate <=> Oxaloacetate. ATP + Pyruvate + HCO3- <=> ADP + Orthophosphate + Oxaloacetate (R00344, EC 6.4.1.1). Catalysed by pyruvate carboxylase: FOH10_21570.
4) Oxaloacetate <=> (S)-Malate. Reaction R00342 (FOH10_17520), as in step 10 of module M00009.
5) (S)-Malate <=> Fumarate. Reaction R01082 (FOH10_12120, FOH10_02520), as in step 9 of module M00009.
6) Fumarate <=> Succinate. Reaction R02164 (FOH10_25825, FOH10_31975, FOH10_25830, FOH10_31970, sdhC, FOH10_25820), as in step 8 of module M00009.
7) Succinate <=> Succinyl-CoA. Reaction R00405 (sucD, sucC), as in step 7 of module M00009.
8) Succinyl-CoA <=> 2-Oxoglutarate. Reaction R01197 (FOH10_17485, FOH10_17480), as in the alternative to steps 4-5 of module M00009.
9) 2-Oxoglutarate <=> Isocitrate. Reaction R00267 (FOH10_25990), as in step 3 of module M00009.
10) Isocitrate <=> cis-Aconitate. Reaction R01900 (FOH10_15305), as in step 2 of module M00009.
11) cis-Aconitate <=> Citrate. Reaction R01325 (FOH10_15305), as in step 2 of module M00009.
12) Citrate <=> (3S)-Citryl-CoA. Reaction R01322. No gene is listed for this step.
13) (3S)-Citryl-CoA <=> Oxaloacetate + Acetyl-CoA. Reaction R00354. No gene is listed for this step.

Cobalamin biosynthesis, aerobic, uroporphyrinogen III => precorrin 2 => cobyrinate a,c-diamide (module M00925, partly present):
1) Uroporphyrinogen III <=> Precorrin 2. Reaction R03194 (cobA, FOH10_34590), as in step 6 of module M00846.
2) Precorrin 2 <=> Precorrin 3A. S-Adenosyl-L-methionine + Precorrin 2 <=> S-Adenosyl-L-homocysteine + Precorrin 3A + H+ (R03948, EC 2.1.1.130). Catalysed by precorrin-2 C20-methyltransferase / precorrin-3B C17-methyltransferase: FOH10_12525.
3) Precorrin 3A <=> Precorrin 3B. Precorrin 3A + Oxygen + NADH + H+ <=> Precorrin 3B + NAD+ + H2O (R05217, EC 1.14.13.83). Catalysed by precorrin-3B synthase: cobG (FOH10_12535).
4) Precorrin 3B <=> Precorrin 4. S-Adenosyl-L-methionine + Precorrin 3B <=> S-Adenosyl-L-homocysteine + Precorrin 4 (R05180, EC 2.1.1.131). Catalysed by precorrin-2 C20-methyltransferase / precorrin-3B C17-methyltransferase: FOH10_12525.
5) Precorrin 4 <=> Precorrin 5. S-Adenosyl-L-methionine + Precorrin 4 <=> S-Adenosyl-L-homocysteine + Precorrin 5 (R05181, EC 2.1.1.133). Catalysed by precorrin-4/cobalt-precorrin-4 C11-methyltransferase: cobM (FOH10_00845).
6) Precorrin 5 <=> Precorrin 6X. Precorrin 6X + Acetate + S-Adenosyl-L-homocysteine <=> Precorrin 5 + S-Adenosyl-L-methionine + H2O (R05219, EC 2.1.1.152). Catalysed by precorrin-6A synthase: FOH10_00960.
7) Precorrin 6X <=> Precorrin 6Y. Precorrin 6Y + NADP+ <=> Precorrin 6X + NADPH + H+ (R05150, EC 1.3.1.54). Catalysed by precorrin-6A/cobalt-precorrin-6A reductase: FOH10_12515.
8) Precorrin 6Y <=> Precorrin 8X. 2 S-Adenosyl-L-methionine + Precorrin 6Y <=> 2 S-Adenosyl-L-homocysteine + Precorrin 8X + CO2 (R05149, EC 2.1.1.132). Catalysed by precorrin-6B C5,15-methyltransferase / cobalt-precorrin-6B C5,C15-methyltransferase: cbiE (FOH10_12495).
9) Precorrin 8X <=> Hydrogenobyrinate (R05177, EC 5.4.99.61). Catalysed by precorrin-8X/cobalt-precorrin-8 methylmutase: FOH10_12530.
10) Hydrogenobyrinate <=> Hydrogenobyrinate a,c diamide. Hydrogenobyrinate + 2 L-Glutamine + 2 ATP + 2 H2O <=> Hydrogenobyrinate a,c diamide + 2 Orthophosphate + 2 L-Glutamate + 2 ADP (R05224, EC 6.3.5.9). Catalysed by cobyrinic acid a,c-diamide synthase: FOH10_20835.
11) Hydrogenobyrinate a,c diamide <=> Cob(II)yrinate a,c diamide. Hydrogenobyrinate a,c diamide + Cobalt ion + ATP + H2O <=> Cob(II)yrinate a,c diamide + Orthophosphate + ADP + H+ (R05227, EC 6.6.1.2). Catalysed by cobaltochelatase CobN: cobN (FOH10_12545).

Heme biosynthesis, plants and bacteria, glutamate => heme (module M00121, partly present):
1) L-Glutamate <=> L-Glutamyl-tRNA(Glu). tRNA(Glu) + L-Glutamate + ATP <=> L-Glutamyl-tRNA(Glu) + Diphosphate + AMP (R05578, EC 6.1.1.17). Catalysed by glutamyl-tRNA synthetase: FOH10_21755, FOH10_30320.
2) L-Glutamyl-tRNA(Glu) <=> (S)-4-Amino-5-oxopentanoate. Reaction R04109 (FOH10_34580), as in step 1 of module M00926.
3) (S)-4-Amino-5-oxopentanoate <=> 5-Aminolevulinate. Reaction R02272 (hemL, FOH10_11390), as in step 2 of module M00926.
4) 5-Aminolevulinate <=> Porphobilinogen. Reaction R00036 (hemB), as in step 3 of module M00926.
5) Porphobilinogen <=> Hydroxymethylbilane. Reaction R00084 (hemC), as in step 4 of module M00926.
6) Hydroxymethylbilane <=> Uroporphyrinogen III. Reaction R03165 (FOH10_34590), as in step 5 of module M00926.
7) Uroporphyrinogen III <=> Coproporphyrinogen III. Reaction R03197 (hemE), as in step 6 of module M00926.
8) Coproporphyrinogen III <=> Protoporphyrinogen IX. Reaction R03220 or R06895. No gene is listed for this step.
9) Protoporphyrinogen IX <=> Protoporphyrin. Protoporphyrinogen IX + 3 Oxygen <=> Protoporphyrin + 3 Hydrogen peroxide (R03222, EC 1.3.3.4). Catalysed by protoporphyrinogen/coproporphyrinogen III oxidase: FOH10_18555. Alternatively: Protoporphyrinogen IX + 3 Quinone <=> Protoporphyrin + 3 Hydroquinone (R09489, EC 1.3.5.3). Catalysed by menaquinone-dependent protoporphyrinogen oxidase: FOH10_14900, FOH10_14980, FOH10_15090.
10) Protoporphyrin <=> Heme. Protoporphyrin + Fe2+ <=> Heme + 2 H+ (R00310, EC 4.98.1.1). Catalysed by protoporphyrin/coproporphyrin ferrochelatase: FOH10_14735.

Methionine biosynthesis, aspartate => homoserine => methionine (module M00017, partly present):
1) L-Aspartate <=> 4-Phospho-L-aspartate. Reaction R00480 (FOH10_30000), as in step 1 of module M00016.
2) 4-Phospho-L-aspartate <=> L-Aspartate 4-semialdehyde. Reaction R02291 (FOH10_29995), as in step 2 of module M00016.
3) L-Aspartate 4-semialdehyde <=> L-Homoserine. Reaction R01773 (FOH10_25060), as in step 3 of module M00018. Alternatively: Reaction R01775 (FOH10_25060), as in step 3 of module M00018.
4) L-Homoserine <=> O-Succinyl-L-homoserine. Succinyl-CoA + L-Homoserine <=> CoA + O-Succinyl-L-homoserine (R01777, EC 2.3.1.46). Catalysed by homoserine O-acetyltransferase/O-succinyltransferase: FOH10_26010; homoserine O-succinyltransferase/O-acetyltransferase: FOH10_07490.
5) O-Succinyl-L-homoserine <=> L-Cystathionine. O-Succinyl-L-homoserine + L-Cysteine <=> L-Cystathionine + Succinate (R03260, EC 2.5.1.48). Catalysed by cystathionine gamma-synthase: FOH10_02330.
6) From the product of step 3: L-Homoserine <=> O-Phospho-L-homoserine. Reaction R01771 (FOH10_25050), as in step 4 of module M00018.
7) O-Phospho-L-homoserine <=> L-Cystathionine. Reaction R13363. No gene is listed for this step.
8) L-Cystathionine <=> L-Homocysteine. Reaction R01286. No gene is listed for this step.
9) L-Homocysteine <=> L-Methionine. 5-Methyltetrahydrofolate + L-Homocysteine <=> Tetrahydrofolate + L-Methionine (R00946, EC 2.1.1.13). Catalysed by 5-methyltetrahydrofolate--homocysteine methyltransferase: metH (FOH10_12180). Alternatively: 5-Methyltetrahydropteroyltri-L-glutamate + L-Homocysteine <=> Tetrahydropteroyltri-L-glutamate + L-Methionine (R04405, EC 2.1.1.14). Catalysed by 5-methyltetrahydropteroyltriglutamate--homocysteine methyltransferase: metE (FOH10_21575), metE (FOH10_34040).

Leucine degradation, leucine => acetoacetate + acetyl-CoA (module M00036, partly present):
1) L-Leucine <=> 4-Methyl-2-oxopentanoate. L-Leucine + 2-Oxoglutarate <=> 4-Methyl-2-oxopentanoate + L-Glutamate (R01090, EC 2.6.1.42). Catalysed by branched-chain amino acid aminotransferase: FOH10_07470.
2) 4-Methyl-2-oxopentanoate + Enzyme N6-(lipoyl)lysine => [Dihydrolipoyllysine-residue (2-methylpropanoyl)transferase] S-(3-methylbutanoyl)dihydrolipoyllysine. 4-Methyl-2-oxopentanoate + Thiamin diphosphate <=> 3-Methyl-1-hydroxybutyl-ThPP + CO2 (R07601, EC 1.2.4.4). Catalysed by 2-oxoisovalerate dehydrogenase E1 component subunit alpha: pdhA (FOH10_25305); 2-oxoisovalerate dehydrogenase E1 component subunit beta: FOH10_25310; 2-oxoisovalerate dehydrogenase E1 component: FOH10_16955. Then: 3-Methyl-1-hydroxybutyl-ThPP + Enzyme N6-(lipoyl)lysine <=> [Dihydrolipoyllysine-residue (2-methylpropanoyl)transferase] S-(3-methylbutanoyl)dihydrolipoyllysine + Thiamin diphosphate (R07602, EC 1.2.4.4). Catalysed by 2-oxoisovalerate dehydrogenase E1 component subunit alpha: pdhA; 2-oxoisovalerate dehydrogenase E1 component subunit beta: FOH10_25310; 2-oxoisovalerate dehydrogenase E1 component: FOH10_16955.
3) [Dihydrolipoyllysine-residue (2-methylpropanoyl)transferase] S-(3-methylbutanoyl)dihydrolipoyllysine <=> 3-Methylbutanoyl-CoA + Enzyme N6-(dihydrolipoyl)lysine. 3-Methylbutanoyl-CoA + Enzyme N6-(dihydrolipoyl)lysine <=> CoA + [Dihydrolipoyllysine-residue (2-methylpropanoyl)transferase] S-(3-methylbutanoyl)dihydrolipoyllysine (R04097, EC 2.3.1.168). Catalysed by 2-oxoisovalerate dehydrogenase E2 component (dihydrolipoyl transacylase): FOH10_25315.
4) Enzyme N6-(dihydrolipoyl)lysine <=> Enzyme N6-(lipoyl)lysine. Reaction R07618 (lpdA), as in step 6 of module M00009.
5) From the product of step 3: 3-Methylbutanoyl-CoA <=> 3-Methylcrotonyl-CoA. 3-Methylbutanoyl-CoA + FAD <=> 3-Methylcrotonyl-CoA + FADH2 (R04095, EC 1.3.8.7). Catalysed by acyl-CoA dehydrogenase: FOH10_04875, FOH10_06795, FOH10_11005, FOH10_11645, FOH10_14345, FOH10_20495, FOH10_29035, FOH10_33500, FOH10_33605.
6) 3-Methylcrotonyl-CoA <=> 3-Methylglutaconyl-CoA. ATP + 3-Methylcrotonyl-CoA + HCO3- <=> ADP + Orthophosphate + 3-Methylglutaconyl-CoA (R04138, EC 6.4.1.4). Catalysed by 3-methylcrotonyl-CoA carboxylase alpha subunit: FOH10_00745; 3-methylcrotonyl-CoA carboxylase beta subunit: FOH10_00740.
7) 3-Methylglutaconyl-CoA <=> (S)-3-Hydroxy-3-methylglutaryl-CoA. Reaction R02085. No gene is listed for this step.
8) (S)-3-Hydroxy-3-methylglutaryl-CoA <=> Acetoacetate. (S)-3-Hydroxy-3-methylglutaryl-CoA <=> Acetyl-CoA + Acetoacetate (R01360, EC 4.1.3.4). Catalysed by hydroxymethylglutaryl-CoA lyase: FOH10_03440, FOH10_15770.

Menaquinone biosynthesis, chorismate (+ polyprenyl-PP) => menaquinol (module M00116, partly present):
1) Chorismate <=> Isochorismate (R01717, EC 5.4.4.2). Catalysed by isochorismate synthase: FOH10_05465, FOH10_32830.
2) Isochorismate <=> 2-Succinyl-5-enolpyruvyl-6-hydroxy-3-cyclohexene-1-carboxylate. Isochorismate + 2-Oxoglutarate <=> 2-Succinyl-5-enolpyruvyl-6-hydroxy-3-cyclohexene-1-carboxylate + CO2 (R08165, EC 2.2.1.9). Catalysed by 2-succinyl-5-enolpyruvyl-6-hydroxy-3-cyclohexene-1-carboxylate synthase: FOH10_00205.
3) 2-Succinyl-5-enolpyruvyl-6-hydroxy-3-cyclohexene-1-carboxylate <=> (1R,6R)-6-Hydroxy-2-succinylcyclohexa-2,4-diene-1-carboxylate. Reaction R08166. No gene is listed for this step.
4) (1R,6R)-6-Hydroxy-2-succinylcyclohexa-2,4-diene-1-carboxylate <=> 2-Succinylbenzoate. 2-Succinylbenzoate + H2O <=> (1R,6R)-6-Hydroxy-2-succinylcyclohexa-2,4-diene-1-carboxylate (R04031, EC 4.2.1.113). Catalysed by o-succinylbenzoate synthase: FOH10_32405.
5) 2-Succinylbenzoate <=> 2-Succinylbenzoyl-CoA. ATP + 2-Succinylbenzoate + CoA <=> AMP + Diphosphate + 2-Succinylbenzoyl-CoA (R04030, EC 6.2.1.26). Catalysed by o-succinylbenzoate---CoA ligase: FOH10_00160.
6) 2-Succinylbenzoyl-CoA <=> 1,4-Dihydroxy-2-naphthoyl-CoA. 2-Succinylbenzoyl-CoA <=> 1,4-Dihydroxy-2-naphthoyl-CoA + H2O (R07263, EC 4.1.3.36). Catalysed by naphthoate synthase: FOH10_00185.
7) 1,4-Dihydroxy-2-naphthoyl-CoA <=> 1,4-Dihydroxy-2-naphthoate. 1,4-Dihydroxy-2-naphthoyl-CoA + H2O <=> 1,4-Dihydroxy-2-naphthoate + CoA (R07262, EC 3.1.2.28). Catalysed by 1,4-dihydroxy-2-naphthoyl-CoA hydrolase: FOH10_11785.
8) 1,4-Dihydroxy-2-naphthoate + all-trans-Polyprenyl diphosphate <=> Demethylmenaquinol. all-trans-Polyprenyl diphosphate + 1,4-Dihydroxy-2-naphthoate <=> Demethylmenaquinol + Diphosphate + CO2 (R10757, EC 2.5.1.74). Catalysed by 1,4-dihydroxy-2-naphthoate polyprenyltransferase: FOH10_00145.
9) Demethylmenaquinol <=> Menaquinol. Demethylmenaquinol + S-Adenosyl-L-methionine <=> Menaquinol + S-Adenosyl-L-homocysteine (R09736, EC 2.1.1.163). Catalysed by demethylmenaquinone methyltransferase / 2-methoxy-6-polyprenyl-1,4-benzoquinol methylase: FOH10_00245.
